Amino sugar and nucleotide sugar metabolism in Pseudomonas putida KT2440
Subsystem of Pseudomonas_SEED_model (SystemsBioinformatics/pub-data), a genome-scale metabolic model of Pseudomonas putida KT2440. It holds 12 reactions and 12 genes.
The model file names no subsystems; reactions are grouped by the subsystem or pathway that their identifiers have in BiGG, VMH, KEGG or MetaCyc, so a group may be only a fragment of its pathway.

1. CDPglucose 4 6 hydro lyase, EC 4.2.1.45
   CDP-glucose => H2O + CDP-4-dehydro-6-deoxy-D-glucose  (cytosol_0)
   Genes: PP_5033
   Note: PROTEIN_ASSOCIATION:PP_5033

2. CDP 3 6 dideoxy D glucose 2 epimerase, EC 5.1.3.10
   CDPparatose <=> CDPtyvelose  (cytosol_0)
   Genes: PP_1811
   Note: PROTEIN_ASSOCIATION:PP_1811

3. CDP abequose NADP plus 4 oxidoreductase, EC 1.1.1.-, 1.1.1.341, 4.2.1.-
   H+ + NADPH + CDP-4-dehydro-3,6-dideoxy-D-glucose <=> NADP + CDP-abequose  (cytosol_0)
   Genes: PP_3358
   Note: PROTEIN_ASSOCIATION:PP_3358

4. UDP N acetylmuramate NADP plus oxidoreductase, EC 1.1.1.158, 1.3.1.98
   NADP + UDP-MurNAc <=> H+ + NADPH + UDP-N-acetylglucosamine enolpyruvate  (cytosol_0)
   Genes: PP_1904
   Note: PROTEIN_ASSOCIATION:PP_1904

5. Phosphoenolpyruvate UDP N acetyl D glucosamine 1 carboxyvinyl transferase, EC 2.5.1.7
   UDP-N-acetylglucosamine + Phosphoenolpyruvate <=> Phosphate + UDP-N-acetylglucosamine enolpyruvate  (cytosol_0)
   Genes: PP_0964
   Note: PROTEIN_ASSOCIATION:PP_0964

6. Acetyl CoA D glucosamine 1 phosphate N acetyltransferase, EC 2.3.1.157
   Acetyl-CoA + D-Glucosamine1-phosphate => H+ + CoA + N-Acetyl-D-glucosamine1-phosphate  (cytosol_0)
   Genes: PP_5411 and PP_5411
   Note: PROTEIN_ASSOCIATION:(PP_5411 and PP_5411)

7. UTP N acetyl alpha D glucosamine 1 phosphate uridylyltransferase, EC 2.7.7.23
   UTP + N-Acetyl-D-glucosamine1-phosphate <=> PPi + UDP-N-acetylglucosamine  (cytosol_0)
   Genes: PP_5411 and PP_5411
   Note: PROTEIN_ASSOCIATION:(PP_5411 and PP_5411)

8. UDP N acetyl D glucosamine 2 epimerase, EC 3.2.1.183, 5.1.3.14
   UDP-N-acetylglucosamine + H2O => UDP + N-Acetyl-D-mannosamine  (cytosol_0)
   Genes: PP_1811
   Note: PROTEIN_ASSOCIATION:PP_1811

9. N acetyl D glucosamine 2 epimerase, EC 2.7.1.59, 5.1.3.8
   N-Acetyl-D-glucosamine <=> N-Acetyl-D-mannosamine  (cytosol_0)
   Genes: PP_1014
   Note: PROTEIN_ASSOCIATION:PP_1014

10. UDP N acetyl D glucosamine 4 epimerase, EC 5.1.3.2, 5.1.3.7
   UDP-N-acetylglucosamine <=> UDP-N-acetyl-D-galactosamine  (cytosol_0)
   Genes: PP_3206 or PP_0501 or PP_1803 or PP_3129
   Note: PROTEIN_ASSOCIATION:(PP_3206 or PP_0501 or PP_1803 or PP_3129)

11. UDP N acetyl D glucosamine 2 epimerase, EC 5.1.3.14
   UDP-N-acetylglucosamine <=> UDP-N-acetyl-D-mannosamine  (cytosol_0)
   Genes: PP_1811
   Note: PROTEIN_ASSOCIATION:PP_1811

12. D Glucosamine 1 phosphate 1 6 phosphomutase, EC 5.4.2.10
   D-Glucosamine1-phosphate <=> D-Glucosamine phosphate  (cytosol_0)
   Genes: PP_4716
   Note: PROTEIN_ASSOCIATION:PP_4716

Genes: PP_5033, PP_1811, PP_3206, PP_0501, PP_1803, PP_3129, PP_3358, PP_1904, PP_0964, PP_5411, PP_1014, PP_4716